L-lysine biosynthesis V in an organism or community that the file does not name
Subsystem of Generated by homology with MetaCyc database (JunGeng/Microbiota-D3), a genome-scale metabolic model of an organism or community that the file does not name. It holds 3 reactions and 3 genes.

reaction | equation | compartment | EC | gene rule | PMID
[LysW]-L-L-2-aminoadipate 6-kinase;[LysW]-L-2aminoadipate 6-kinase;[LysW]-L-2-aminoadipate 6-kinase | ATP + C-terminal-L-glutamyl-gamma-L-alpha-aminoadipate(3-) => ADP + C-terminal-L-glutamyl-gamma-L-alpha-aminoadipate 6-phosphate(4-) | system | - | WP_009248102.1 | -
[LysW]-L-2-aminoadipate 6-phosphate reductase | C-terminal-L-glutamyl-gamma-L-alpha-aminoadipate 6-phosphate(4-) + NADPH + H+ => C-terminal-L-glutamyl-gamma-L-alpha-aminoadipate semialdehyde(2-) + NADP+ + phosphate | system | - | WP_004607007.1 | -
2-aminoadipatee:2-oxoglutarate aminotransferase;2-aminoadipate-2-oxoglutarate aminotransferase;L-2-aminoadipate aminotransferase;alpha-aminoadipate aminotransferase | 2-oxoglutarate + L-2-aminoadipate <=> 2-oxoadipate + L-glutamate | system | 2.6.1.39 | WP_004605183.1 | -